Porphyrin and chlorophyll metabolism in Gardnerella vaginalis JCP8066
Subsystem of 1261064.4 (emmamglass/Gardnerella_Pangenome), a genome-scale metabolic model of Gardnerella vaginalis JCP8066. It holds 11 reactions and 14 genes.
The model file names no subsystems; reactions are grouped by the subsystem or pathway that their identifiers have in BiGG, VMH, KEGG or MetaCyc, so a group may be only a fragment of its pathway.
Identifiers like cjk:jk0669 are KEGG genes, often of other species, which seem to stand in for this genome's matching genes.

- alpha-Ribazole 5'-phosphate + H2O -> alpha-Ribazole + Phosphate in the cytosol. alpha-ribazole 5-phosphate phosphatase (EC 3.1.3.73), encoded by cjk:jk0669.
- S-Adenosyl-L-methionine + Cobalt-precorrin 5B <-> S-Adenosyl-homocysteine + Cobalt-precorrin 6 + H+ in the cytosol. S-Adenosyl-L-Methionine:Cobalt-Precorrin-5B (C1)-Methyltransferase (EC 2.1.1.195), encoded by pth:PTH_0951 or fpra:CG447_11805 or fpr:FP2_02770 or fpa:FPR_29210.
- CoproporphyrinogenIII + 2 S-Adenosyl-L-methionine <-> 2 L-Methionine + ProtoporphyrinogenIX + 2 5'-Deoxyadenosine + 2 CO2 in the cytosol. Coproporphyrinogen-Iii:S-Adenosyl-L-Methionine Oxidoreductase(Decarboxylating) (EC 1.3.98.3, 1.3.99.22), encoded by fpf:DCC35_02980.
- Mg + Protoporphyrin + H2O + ATP <-> Mg-protoporphyrin IX + ADP + Phosphate + 3 H+ in the cytosol. Magnesium-protoporphyrin IX chelatase (EC 6.6.1.1), encoded by mka:MK0192 or pns:A9D12_01245.
- L-Glutamate1-semialdehyde <-> 5-Aminolevulinate in the cytosol. (S)-4-Amino-5-oxopentanoate 4,5-aminomutase (EC 5.4.3.8), encoded by ckp:ckrop_1905.
- Adenosyl cobyrinate diamide + 4 H2O + 4 ATP + 4 L-Glutamine <-> Adenosylcobyric acid + 4 ADP + 4 Phosphate + 4 L-Glutamate + 4 H+ in the cytosol. adenosylcobyric acid synthase (glutamine-hydrolysing) (EC 6.3.5.10), encoded by fpra:CG447_11875.
- tRNA-Glu + ATP + L-Glutamate <-> L-Glutamyl-tRNA-Glu + PPi + AMP + H+ in the cytosol. Glutamate--Trna Ligase (EC 6.1.1.17, 6.1.1.24), encoded by gvh:HMPREF9231_0209 or bast:BAST_1520.
- Mg-Protoporphyrin IX 13-monomethyl ester + H2O + A <-> 13(1)-Hydroxy-Mg-protoporphyrin IX 13-monomethyl ester + AH2 in the cytosol. rxn11665, encoded by cyj:Cyan7822_3999.
- 13(1)-Hydroxy-Mg-protoporphyrin IX 13-monomethyl ester + A <-> 13(1)-Oxo-Mg-protoporphyrin IX 13-monomethyl ester + AH2 in the cytosol. rxn11666, encoded by cyj:Cyan7822_3999.
- 13(1)-Oxo-Mg-protoporphyrin IX 13-monomethyl ester + A <-> Divinylprotochlorophyllide + AH2 in the cytosol. rxn11667, encoded by cyj:Cyan7822_3999.
- Co2+ + Sirohydrochlorin <-> Cobalt-precorrin 2 + 2 H+ in the cytosol. Anaerobic Cobalt Chelatase (EC 4.99.1.3), encoded by kal:KALB_1452.

Genes: cjk:jk0669, pth:PTH_0951, fpra:CG447_11805, fpr:FP2_02770, fpa:FPR_29210, fpf:DCC35_02980, mka:MK0192, pns:A9D12_01245, ckp:ckrop_1905, fpra:CG447_11875, gvh:HMPREF9231_0209, bast:BAST_1520, cyj:Cyan7822_3999, kal:KALB_1452